# Cardiolipin Biosynthesis CL(15:0/i-17:0/18:0/a-21:0) (SMP0223164)

Organism: Homo sapiens
Category: Metabolite Pathway / Metabolic

## Summary
Cardiolipin (CL) is an important component of the inner mitochondrial membrane where it constitutes about 20% of the total lipid composition. It is essential for the optimal function of numerous enzymes that are involved in mitochondrial energy metabolism (Wikipedia). Cardiolipin biosynthesis occurs mainly in the mitochondria, but there also exists an alternative synthesis route for CDP-diacylglycerol that takes place in the endoplasmic reticulum. This second route may supplement this pathway. All membrane-localized enzymes are coloured dark green in the image. First, dihydroxyacetone phosphate (or glycerone phosphate) from glycolysis is used by the cytosolic enzyme glycerol-3-phosphate dehydrogenase [NAD(+)] to synthesize sn-glycerol 3-phosphate. Second, the mitochondrial outer membrane enzyme glycerol-3-phosphate acyltransferase esterifies an acyl-group to the sn-1 position of sn-glycerol 3-phosphate to form 1-acyl-sn-glycerol 3-phosphate (lysophosphatidic acid or LPA). Third, the enzyme 1-acyl-sn-glycerol-3-phosphate acyltransferase converts LPA into phosphatidic acid (PA or 1,2-diacyl-sn-glycerol 3-phosphate) by esterifying an acyl-group to the sn-2 position of the glycerol backbone. PA is then transferred to the inner mitochondrial membrane to continue cardiolipin synthesis. Fourth, magnesium-dependent phosphatidate cytidylyltransferase catalyzes the conversion of PA into CDP-diacylglycerol. Fifth, CDP-diacylglycerol--glycerol-3-phosphate 3-phosphatidyltransferase synthesizes phosphatidylglycerophosphate (PGP). Sixth, phosphatidylglycerophosphatase and protein-tyrosine phosphatase dephosphorylates PGP to form phosphatidylglycerol (PG). Last, cardiolipin synthase catalyzes the synthesis of cardiolipin by transferring a phosphatidyl group from a second CDP-diacylglycerol to PG. It requires a divalent metal cation cofactor.

## Reactions among these elements
1. Dihydroxyacetone phosphate + NADH => Glycerol 3-phosphate + NAD; enzyme: Glycerol-3-phosphate dehydrogenase [NAD(+)], cytoplasmic (GPD1)
2. CDP-DG(15:0/15:0) + Glycerol 3-phosphate => PGP(15:0/15:0) + Cytidine monophosphate; enzyme: CDP-diacylglycerol--glycerol-3-phosphate 3-phosphatidyltransferase, mitochondrial

## Proteins
Glycerol-3-phosphate dehydrogenase [NAD(+)], cytoplasmic (GPD1, P21695); 1-Acyl-sn-glycerol-3-phosphate acyltransferase epsilon (AGPAT5, Q9NUQ2); Phosphatidate cytidylyltransferase 2 (CDS2, O95674); CDP-diacylglycerol--glycerol-3-phosphate 3-phosphatidyltransferase, mitochondrial (PGS1, Q32NB8); Phosphatidylglycerophosphatase and protein-tyrosine phosphatase 1 (PTPMT1, Q8WUK0); Cardiolipin synthase (CRLS1, Q9UJA2); Glycerol-3-phosphate acyltransferase

## Genes in the diagram
GPAM

## Metabolites
CDP-DG(15:0/15:0); Coenzyme A; Cytidine monophosphate; Cytidine triphosphate; Dihydroxyacetone phosphate; Glycerol 3-phosphate; Hydrogen Ion; LysoPA(15:0/0:0); NAD; NADH; Oleoyl-CoA; PA(15:0/15:0); PG(16:0/16:0); PGP(15:0/15:0); Phosphate; Pyrophosphate; Tetradecanoyl-CoA ; Water

## References
PMID 16678169, PMID 21173190, PMID 22409430, PMID 16460752, PMID 24549054, PMID 7772607, PMID 14702039, PMID 17974005